sucrose degradation II (sucrose synthase) in an organism or community that the file does not name
Subsystem of C_symbiosum (DriesClose/Validation-PaRMMoSaHN), a genome-scale metabolic model of an organism or community that the file does not name. It holds 12 reactions and 4 genes.

1. ATP:D-fructose 6-phosphotransferase (rxn00547_c0), EC 2.7.1.4
   ATP + D-Fructose => H+ + ADP + D-fructose-6-phosphate  (cytosol)
   Genes: NOEMGP_15455
   KEGG R00760; MetaNetX MNXR106668

2. D-glucose-6-phosphate aldose-ketose-isomerase (rxn00558_c0), EC 5.3.1.9
   D-glucose-6-phosphate <=> D-fructose-6-phosphate  (cytosol)
   Genes: NOEMGP_13320
   KEGG R00771; MetaNetX MNXR106678

3. beta-D-Glucose 6-phosphate ketol-isomerase (rxn02380_c0), EC 5.3.1.9
   beta-D-Glucose 6-phosphate <=> D-fructose-6-phosphate  (cytosol)
   Genes: NOEMGP_13320

4. alpha-D-Glucose 1-phosphate 1,6-phosphomutase (rxn00704_c0), EC 5.4.2.2, 2.7.5.1
   Glucose-1-phosphate <=> D-glucose-6-phosphate  (cytosol)
   Genes: NOEMGP_11010
   KEGG R08639; MetaNetX MNXR102548

5. alpha-D-Glucose 6-phosphate ketol-isomerase (rxn01977_c0), EC 5.3.1.9
   D-glucose-6-phosphate <=> beta-D-Glucose 6-phosphate  (cytosol)
   Genes: NOEMGP_13320

6. alpha-D-glucose 1,6-phosphomutase (rxn12204_c0), EC 5.4.2.2, 2.7.5.1
   Glucose-1-phosphate <=> beta-D-Glucose 6-phosphate  (cytosol)
   Genes: NOEMGP_11010

7. D-Ribose 1,5-phosphomutase (rxn00778_c0), EC 5.4.2.7, 2.7.5.6
   Ribose 1-phosphate <=> ribose-5-phosphate  (cytosol)
   Genes: NOEMGP_05600 or NOEMGP_11010
   MetaNetX MNXR106810

8. alpha-D-Hexose 1-phosphate 1,6-phosphomutase (rxn02379_c0), EC 5.4.2.2, 2.7.5.1
   alpha-D-Hexose 1-phosphate <=> alpha-D-Hexose 6-phosphate  (cytosol)
   Genes: NOEMGP_11010
   KEGG R03319; MetaNetX MNXR108091

9. ATP:D-fructose 6-phosphotransferase (rxn15081_c0), EC 2.7.1.4
   ATP + D-Fructose => H+ + ADP + 6-O-phosphonato-beta-D-fructofuranose  (cytosol)
   Genes: NOEMGP_15455

10. alpha-D-Glucose 6-phosphate ketol-isomerase (rxn15364_c0), EC 5.3.1.9
   6-O-phosphonato-alpha-D-glucopyranose <=> 6-O-phosphonato-beta-D-fructofuranose  (cytosol)
   Genes: NOEMGP_13320

11. D-Ribose 1,5-phosphomutase (rxn15115_c0), EC 5.4.2.7, 2.7.5.6
   Ribose 1-phosphate <=> alpha-D-Ribose 5-phosphate  (cytosol)
   Genes: NOEMGP_05600 or NOEMGP_11010

12. ATP:D-fructose 6-phosphotransferase (rxn15435_c0), EC 2.7.1.4
   ATP + FRUCTOSE => H+ + ADP + 6-O-phosphonato-beta-D-fructofuranose  (cytosol)
   Genes: NOEMGP_15455